AGORA 1.03 Neisseria elongata subsp. glycolytica ATCC 29315: Cholesterol metabolism
Organism: Neisseria elongata subsp. glycolytica ATCC 29315
4 reactions and 6 genes.

1. Dimethylallyltranstransferase, EC 2.5.1.1
   Dimethylallyl diphosphate + Isopentenyl diphosphate => Geranyl diphosphate + Diphosphate  (cytosol)
   Genes: unknown gene and g.2182.peg.263 and (g.2182.peg.263 or g.2182.peg.1118) and g.2182.peg.263

2. Geranyltranstransferase, EC 2.5.1.10
   Geranyl diphosphate + Isopentenyl diphosphate => Farnesyl diphosphate + Diphosphate  (cytosol)
   Genes: (unknown gene and g.2182.peg.263 and g.2182.peg.263 and (g.2182.peg.1118 or g.2182.peg.263)) or g.2182.peg.263

3. Farnesyltranstransferase, EC 2.5.1.29
   Farnesyl diphosphate + Isopentenyl diphosphate => 2-trans,6-trans,10-trans-geranylgeranyl diphosphate(3-) + Diphosphate  (cytosol)
   Genes: (g.2182.peg.1118 or g.2182.peg.263) or (g.2182.peg.1298 or g.2182.peg.1074)

4. Farnesyltranstransferase (Trans, Trans, Cis-Geranylgeranyl Diphosphate-Generating), EC 2.5.1.-
   Farnesyl diphosphate + Isopentenyl diphosphate => Diphosphate + trans,trans,cis-Geranylgeranyl diphosphate  (cytosol)
   Genes: g.2182.peg.1048 or g.2182.peg.1159